# beta-Alanine metabolism - Lysinibacillus sp. BS3
KEGG pathway lyi00410
Organism: Lysinibacillus sp. BS3 (Prokaryotes > Bacteria > Bacilli > Lysinibacillus)
Genes are placed on KEGG's reference pathway by orthology. The organism may not use every step.
Only part of this genome's gene assignments is listed here.
Class: Metabolism > Metabolism of other amino acids

[Reactions]
5,6-Dihydrouracil <=> Uracil. 5,6-Dihydrouracil + NAD+ <=> Uracil + NADH + H+ (R00977, EC 1.3.1.1). Catalysed by dihydropyrimidine dehydrogenase (NAD+) subunit PreA: preA (AAJG31_06255).
